leucinebiosynthesis in an organism or community that the file does not name
Subsystem of PlantCoreMetabolism v2.0.0 (sshameer/DielLeafModeling), a genome-scale metabolic model of an organism or community that the file does not name. It holds 7 reactions.

reaction | equation | compartment | EC | gene rule | PMID
2-ISOPROPYLMALATESYN-RXN:NIL | 2-KETO-ISOVALERATE + H2O + ACETYL-COA => H+ + 3-CARBOXY-3-HYDROXY-ISOCAPROATE + CO-A | plastid | 2.3.3.13 | - | -
3-ISOPROPYLMALISOM-RXN:NIL | 3-CARBOXY-3-HYDROXY-ISOCAPROATE => CPD-9451 + H2O | plastid | 4.2.1.33 | - | -
RXN-8991:NIL | H2O + CPD-9451 => 2-D-THREO-HYDROXY-3-CARBOXY-ISOCAPROATE | plastid | 4.2.1.33 | - | -
3-ISOPROPYLMALDEHYDROG-RXN:3-isopropylmalate dehydrogenase | 2-D-THREO-HYDROXY-3-CARBOXY-ISOCAPROATE + NAD => NADH + CPD-7100 + H+ | plastid | 1.1.1.85 | - | -
RXN-7800:NIL | CPD-7100 + H+ => CARBON-DIOXIDE + 2K-4CH3-PENTANOATE | plastid | - | - | -
BRANCHED-CHAINAMINOTRANSFERLEU-RXN:Branched-chain amino acid aminotransferase | L-Leucine + 2-KETOGLUTARATE <=> 2K-4CH3-PENTANOATE + L-Glutamate | plastid | 2.6.1.42 | - | -
BRANCHED-CHAINAMINOTRANSFERLEU-RXN:Branched-chain amino acid aminotransferase | 2-KETOGLUTARATE + L-Leucine <=> L-Glutamate + 2K-4CH3-PENTANOATE | mitochondrion | 2.6.1.42 | - | -